One subsystem of SRR9206028.asm1 (Gibbons-Lab/2021_microbiome_course_data), a genome-scale metabolic model of an organism or community that the file does not name: 4 reactions and 8 genes.
The model file names no subsystems; reactions are grouped by the subsystem or pathway that their identifiers have in BiGG, VMH, KEGG or MetaCyc, so a group may be only a fragment of its pathway.

- Dodecanoyl-ACP (n-C12:0ACP) + 2 H+ + Malonyl-[acyl-carrier protein] + NADPH → Acyl carrier protein + CO2 + H2O + NADP+ + Cis-tetradec-7-enoyl-[acyl-carrier protein] (n-C14:1) in the cytosol. Fatty acid biosynthesis (n-C14:1), encoded by (k141_110_138 and k141_115_10 and k141_32_19 and k141_55_150 and k141_61_68) or (k141_115_10 and k141_115_433 and k141_32_19 and k141_55_150 and k141_61_68).
- Acetyl-CoA + 23 H+ + 8 Malonyl CoA + 16 NADPH → 8 CO2 + 9 CoA + 7 H2O + 16 NADP+ + Octadecanoate (n-C18:0) in the cytosol. B-ketoacyl synthetase (octadecanoate) (EC 2.3.1.41), encoded by (k141_102_147 and k141_115_10 and k141_115_433 and k141_55_150) or (k141_115_10 and k141_115_433 and k141_55_150 and k141_61_68 and k141_66_309).
- Acetyl-CoA + 22 H+ + 8 Malonyl CoA + 15 NADPH → 8 CO2 + 9 CoA + 7 H2O + 15 NADP+ + Octadecenoate (n-C18:1) in the cytosol. B-ketoacyl synthetase (n-C18:1), encoded by (k141_102_147 and k141_115_10 and k141_115_433 and k141_55_150) or (k141_115_10 and k141_115_433 and k141_55_150 and k141_61_68 and k141_66_309).
- Acetyl-CoA + 19 H+ + 7 Malonyl CoA + 13 NADPH → 7 CO2 + 8 CoA + 6 H2O + Hexadecenoate (n-C16:1) + 13 NADP+ in the cytosol. B-ketoacyl synthetase (n-C16:1), encoded by (k141_102_147 and k141_115_10 and k141_115_433 and k141_55_150) or (k141_115_10 and k141_115_433 and k141_55_150 and k141_61_68 and k141_66_309).

Genes: k141_110_138, k141_115_10, k141_32_19, k141_55_150, k141_61_68, k141_115_433, k141_102_147, k141_66_309

Subsystem: Fatty acid synthesis